# Cardiolipin Biosynthesis CL(i-13:0/i-14:0/18:2(9Z,11Z)/i-13:0) (SMP0057537, PW058458)

Organism: Homo sapiens
Category: Disease

## Description
Cardiolipin (CL) is an important component of the inner mitochondrial membrane where it constitutes about 20% of the total lipid composition. It is essential for the optimal function of numerous enzymes that are involved in mitochondrial energy metabolism. (Wikipedia) Cardiolipin biosynthesis occurs mainly in the mitochondria, but there also exists an alternative synthesis route for CDP-diacylglycerol that takes place in the endoplasmic reticulum. This second route may supplement this pathway. All membrane-localized enzymes are coloured dark green in the image. First, dihydroxyacetone phosphate (or glycerone phosphate) from glycolysis is used by the cytosolic enzyme glycerol-3-phosphate dehydrogenase [NAD(+)] to synthesize sn-glycerol 3-phosphate. Second, the mitochondrial outer membrane enzyme glycerol-3-phosphate acyltransferase esterifies an acyl-group to the sn-1 position of sn-glycerol 3-phosphate to form 1-acyl-sn-glycerol 3-phosphate (lysophosphatidic acid or LPA). Third, the enzyme 1-acyl-sn-glycerol-3-phosphate acyltransferase converts LPA into phosphatidic acid (PA or 1,2-diacyl-sn-glycerol 3-phosphate) by esterifying an acyl-group to the sn-2 position of the glycerol backbone. PA is then transferred to the inner mitochondrial membrane to continue cardiolipin synthesis. Fourth, magnesium-dependent phosphatidate cytidylyltransferase catalyzes the conversion of PA into CDP-diacylglycerol. Fifth, CDP-diacylglycerol--glycerol-3-phosphate 3-phosphatidyltransferase synthesizes phosphatidylglycerophosphate (PGP). Sixth, phosphatidylglycerophosphatase and protein-tyrosine phosphatase dephosphorylates PGP to form phosphatidylglycerol (PG). Last, cardiolipin synthase catalyzes the synthesis of cardiolipin by transferring a phosphatidyl group from a second CDP-diacylglycerol to PG. It requires a divalent metal cation cofactor. Newly synthesized cardiolipins undergo remodeling, a process carried out by the enzyme tafazzin. A mutated tafazzin gene disrupts this post-synthetic remodeling and causes Barth syndrome (BTHS), an X-linked human disease (PMID: 16973164). BTHS patients seem to lack acyl specificity and consequently, many potential cardiolipin species can exist (PMID: 16226238).

## Reactions
1. NADH + Dihydroxyacetone phosphate + Hydrogen Ion => NAD + Glycerol 3-phosphate; catalysed by Glycerol-3-phosphate dehydrogenase [NAD(+)], cytoplasmic (GPD1)
2. Isotridecanoyl-CoA + Glycerol 3-phosphate => Coenzyme A + LPA(i-13:0/0:0); catalysed by Glycerol-3-phosphate acyltransferase 1, mitochondrial (GPAM)
3. LPA(i-13:0/0:0) + Isotetradecanoyl-CoA => Coenzyme A + PA(i-13:0/i-14:0); catalysed by 1-acyl-sn-glycerol-3-phosphate acyltransferase epsilon (AGPAT5)
4. Cytidine triphosphate + PA(i-13:0/i-14:0) => CDP-DG(i-13:0/i-14:0) + Pyrophosphate; catalysed by Phosphatidate cytidylyltransferase 2 (CDS2); EC 2.7.7.41
5. CDP-DG(i-13:0/i-14:0) + Glycerol 3-phosphate => Cytidine monophosphate + PGP(i-13:0/i-14:0); catalysed by CDP-diacylglycerol--glycerol-3-phosphate 3-phosphatidyltransferase, mitochondrial (PGS1); EC 2.7.8.5
6. Water + PGP(i-13:0/i-14:0) => Phosphate + PG(i-13:0/i-14:0); catalysed by Phosphatidylglycerophosphatase and protein-tyrosine phosphatase 1 (PTPMT1)
7. CDP-DG(18:2(9Z,11Z)/i-13:0) + PG(i-13:0/i-14:0) => Cytidine monophosphate + CL(i-13:0/i-14:0/18:2(9Z,11Z)/i-13:0); catalysed by Cardiolipin synthase (CRLS1)

## Linked pathways
Glycolysis via Dihydroxyacetone phosphate

## Proteins
Phosphatidate cytidylyltransferase 2 (CDS2, O95674); Cardiolipin synthase (CRLS1, Q9UJA2); CDP-diacylglycerol--glycerol-3-phosphate 3-phosphatidyltransferase, mitochondrial (PGS1, Q32NB8); Glycerol-3-phosphate acyltransferase 1, mitochondrial (GPAM, Q9HCL2); Glycerol-3-phosphate dehydrogenase [NAD(+)], cytoplasmic (GPD1, P21695); Phosphatidylglycerophosphatase and protein-tyrosine phosphatase 1 (PTPMT1, Q8WUK0); 1-acyl-sn-glycerol-3-phosphate acyltransferase epsilon (AGPAT5, Q9NUQ2)

## Metabolites
CDP-DG(18:2(9Z,11Z)/i-13:0); CDP-DG(i-13:0/i-14:0); CL(i-13:0/i-14:0/18:2(9Z,11Z)/i-13:0); Coenzyme A; Cytidine monophosphate; Cytidine triphosphate; Dihydroxyacetone phosphate; Glycerol 3-phosphate; Hydrogen Ion; Isotetradecanoyl-CoA; Isotridecanoyl-CoA; LPA(i-13:0/0:0); NAD; NADH; PA(i-13:0/i-14:0); PG(i-13:0/i-14:0); PGP(i-13:0/i-14:0); Phosphate; Pyrophosphate; Water

## References
PMID 16678169, PMID 21173190, PMID 22409430, PMID 18238778, PMID 16460752, PMID 24549054, PMID 7772607, PMID 14702039, PMID 17974005